A KEGG organism pathway
Organism: Aphanizomenon flos-aquae (Prokaryotes > Bacteria > Cyanobacteriota > Aphanizomenon)
Genes are placed on KEGG's reference pathway by orthology. The organism may not use every step.
Only part of this genome's gene assignments is listed here.

Reaction sequence 1:
1) Acetyl-[acyl-carrier protein] + Malonyl-[acyl-carrier protein] => Acetoacetyl-[acp]. Acetyl-[acyl-carrier protein] + Malonyl-[acyl-carrier protein] <=> Acetoacetyl-[acp] + CO2 + Acyl-carrier protein (R04355, EC 2.3.1.179). Catalysed by 3-oxoacyl-[acyl-carrier-protein] synthase II: HEQ12_18095, fabF (HEQ12_20450).
2) Acetoacetyl-[acp] => (3R)-3-Hydroxybutanoyl-[acyl-carrier protein]. (3R)-3-Hydroxybutanoyl-[acyl-carrier protein] + NADP+ <=> Acetoacetyl-[acp] + NADPH + H+ (R04533, EC 1.1.1.100). Catalysed by 3-oxoacyl-[acyl-carrier protein] reductase: fabG (HEQ12_07090).
3) (3R)-3-Hydroxybutanoyl-[acyl-carrier protein] => But-2-enoyl-[acyl-carrier protein]. (3R)-3-Hydroxybutanoyl-[acyl-carrier protein] <=> But-2-enoyl-[acyl-carrier protein] + H2O (R04428, EC 4.2.1.59). Catalysed by 3-hydroxyacyl-[acyl-carrier-protein] dehydratase: fabZ (HEQ12_14035).
4) But-2-enoyl-[acyl-carrier protein] => Butyryl-[acp]. Butyryl-[acp] + NAD+ <=> But-2-enoyl-[acyl-carrier protein] + NADH + H+ (R04429, EC 1.3.1.9). Catalysed by enoyl-[acyl-carrier protein] reductase I: fabI (HEQ12_03135), fabI (HEQ12_10820). Alternatively: Butyryl-[acp] + NADP+ <=> But-2-enoyl-[acyl-carrier protein] + NADPH + H+ (R04430, EC 1.3.1.10). Catalysed by enoyl-[acyl-carrier protein] reductase I: fabI.
5) Butyryl-[acp] + Malonyl-[acyl-carrier protein] => 3-Oxohexanoyl-[acp]. Butyryl-[acp] + Malonyl-[acyl-carrier protein] <=> 3-Oxohexanoyl-[acp] + CO2 + Acyl-carrier protein (R04952, EC 2.3.1.179). Catalysed by 3-oxoacyl-[acyl-carrier-protein] synthase II: HEQ12_18095, fabF.
6) 3-Oxohexanoyl-[acp] => (3R)-3-Hydroxyhexanoyl-[acyl-carrier protein]. (3R)-3-Hydroxyhexanoyl-[acyl-carrier protein] + NADP+ <=> 3-Oxohexanoyl-[acp] + NADPH + H+ (R04953, EC 1.1.1.100). Catalysed by 3-oxoacyl-[acyl-carrier protein] reductase: fabG.
7) (3R)-3-Hydroxyhexanoyl-[acyl-carrier protein] => trans-Hex-2-enoyl-[acp]. (3R)-3-Hydroxyhexanoyl-[acyl-carrier protein] <=> trans-Hex-2-enoyl-[acp] + H2O (R04954, EC 4.2.1.59). Catalysed by 3-hydroxyacyl-[acyl-carrier-protein] dehydratase: fabZ.
8) trans-Hex-2-enoyl-[acp] => Hexanoyl-[acp]. Hexanoyl-[acp] + NAD+ <=> trans-Hex-2-enoyl-[acp] + NADH + H+ (R04955, EC 1.3.1.9). Catalysed by enoyl-[acyl-carrier protein] reductase I: fabI. Alternatively: Hexanoyl-[acp] + NADP+ <=> trans-Hex-2-enoyl-[acp] + NADPH + H+ (R04956, EC 1.3.1.10). Catalysed by enoyl-[acyl-carrier protein] reductase I: fabI.
9) Hexanoyl-[acp] + Malonyl-[acyl-carrier protein] => 3-Oxooctanoyl-[acp]. Hexanoyl-[acp] + Malonyl-[acyl-carrier protein] <=> 3-Oxooctanoyl-[acp] + CO2 + Acyl-carrier protein (R04957, EC 2.3.1.179). Catalysed by 3-oxoacyl-[acyl-carrier-protein] synthase II: HEQ12_18095, fabF.
10) 3-Oxooctanoyl-[acp] => (3R)-3-Hydroxyoctanoyl-[acyl-carrier protein]. (3R)-3-Hydroxyoctanoyl-[acyl-carrier protein] + NADP+ <=> 3-Oxooctanoyl-[acp] + NADPH + H+ (R04536, EC 1.1.1.100). Catalysed by 3-oxoacyl-[acyl-carrier protein] reductase: fabG.
11) (3R)-3-Hydroxyoctanoyl-[acyl-carrier protein] => trans-Oct-2-enoyl-[acp]. (3R)-3-Hydroxyoctanoyl-[acyl-carrier protein] <=> trans-Oct-2-enoyl-[acp] + H2O (R04537, EC 4.2.1.59). Catalysed by 3-hydroxyacyl-[acyl-carrier-protein] dehydratase: fabZ.
12) trans-Oct-2-enoyl-[acp] => Octanoyl-[acp]. Octanoyl-[acp] + NAD+ <=> trans-Oct-2-enoyl-[acp] + NADH + H+ (R04958, EC 1.3.1.9). Catalysed by enoyl-[acyl-carrier protein] reductase I: fabI. Alternatively: Octanoyl-[acp] + NADP+ <=> trans-Oct-2-enoyl-[acp] + NADPH + H+ (R04959, EC 1.3.1.10). Catalysed by enoyl-[acyl-carrier protein] reductase I: fabI.
13) Octanoyl-[acp] + Malonyl-[acyl-carrier protein] => 3-Oxodecanoyl-[acp]. Octanoyl-[acp] + Malonyl-[acyl-carrier protein] <=> 3-Oxodecanoyl-[acp] + CO2 + Acyl-carrier protein (R04960, EC 2.3.1.179). Catalysed by 3-oxoacyl-[acyl-carrier-protein] synthase II: HEQ12_18095, fabF.
14) 3-Oxodecanoyl-[acp] => (3R)-3-Hydroxydecanoyl-[acyl-carrier protein]. (3R)-3-Hydroxydecanoyl-[acyl-carrier protein] + NADP+ <=> 3-Oxodecanoyl-[acp] + NADPH (R04534, EC 1.1.1.100). Catalysed by 3-oxoacyl-[acyl-carrier protein] reductase: fabG.
15) (3R)-3-Hydroxydecanoyl-[acyl-carrier protein] => trans-Dec-2-enoyl-[acp]. (3R)-3-Hydroxydecanoyl-[acyl-carrier protein] <=> trans-Dec-2-enoyl-[acp] + H2O (R04535, EC 4.2.1.59). Catalysed by 3-hydroxyacyl-[acyl-carrier-protein] dehydratase: fabZ.
16) trans-Dec-2-enoyl-[acp] => Decanoyl-[acp]. Decanoyl-[acp] + NAD+ <=> trans-Dec-2-enoyl-[acp] + NADH + H+ (R04961, EC 1.3.1.9). Catalysed by enoyl-[acyl-carrier protein] reductase I: fabI. Alternatively: Decanoyl-[acp] + NADP+ <=> trans-Dec-2-enoyl-[acp] + NADPH + H+ (R04962, EC 1.3.1.10). Catalysed by enoyl-[acyl-carrier protein] reductase I: fabI.
17) Decanoyl-[acp] + Malonyl-[acyl-carrier protein] => 3-Oxododecanoyl-[acp]. Decanoyl-[acp] + Malonyl-[acyl-carrier protein] <=> 3-Oxododecanoyl-[acp] + CO2 + Acyl-carrier protein (R04963, EC 2.3.1.179). Catalysed by 3-oxoacyl-[acyl-carrier-protein] synthase II: HEQ12_18095, fabF.
18) 3-Oxododecanoyl-[acp] => (3R)-3-Hydroxydodecanoyl-[acyl-carrier protein]. (3R)-3-Hydroxydodecanoyl-[acyl-carrier protein] + NADP+ <=> 3-Oxododecanoyl-[acp] + NADPH + H+ (R04964, EC 1.1.1.100). Catalysed by 3-oxoacyl-[acyl-carrier protein] reductase: fabG.
19) (3R)-3-Hydroxydodecanoyl-[acyl-carrier protein] => trans-Dodec-2-enoyl-[acp]. (3R)-3-Hydroxydodecanoyl-[acyl-carrier protein] <=> trans-Dodec-2-enoyl-[acp] + H2O (R04965, EC 4.2.1.59). Catalysed by 3-hydroxyacyl-[acyl-carrier-protein] dehydratase: fabZ.
20) trans-Dodec-2-enoyl-[acp] => Dodecanoyl-[acyl-carrier protein]. Dodecanoyl-[acyl-carrier protein] + NAD+ <=> trans-Dodec-2-enoyl-[acp] + NADH + H+ (R04724, EC 1.3.1.9). Catalysed by enoyl-[acyl-carrier protein] reductase I: fabI. Alternatively: Dodecanoyl-[acyl-carrier protein] + NADP+ <=> trans-Dodec-2-enoyl-[acp] + NADPH + H+ (R04725, EC 1.3.1.10). Catalysed by enoyl-[acyl-carrier protein] reductase I: fabI.
21) Dodecanoyl-[acyl-carrier protein] + Malonyl-[acyl-carrier protein] => 3-Oxotetradecanoyl-[acp]. Dodecanoyl-[acyl-carrier protein] + Malonyl-[acyl-carrier protein] <=> 3-Oxotetradecanoyl-[acp] + CO2 + Acyl-carrier protein (R04726, EC 2.3.1.179). Catalysed by 3-oxoacyl-[acyl-carrier-protein] synthase II: HEQ12_18095, fabF.
22) 3-Oxotetradecanoyl-[acp] => (3R)-3-Hydroxytetradecanoyl-[acyl-carrier protein]. (3R)-3-Hydroxytetradecanoyl-[acyl-carrier protein] + NADP+ <=> 3-Oxotetradecanoyl-[acp] + NADPH + H+ (R04566, EC 1.1.1.100). Catalysed by 3-oxoacyl-[acyl-carrier protein] reductase: fabG.
23) (3R)-3-Hydroxytetradecanoyl-[acyl-carrier protein] => trans-Tetradec-2-enoyl-[acp]. (3R)-3-Hydroxytetradecanoyl-[acyl-carrier protein] <=> trans-Tetradec-2-enoyl-[acp] + H2O (R04568, EC 4.2.1.59). Catalysed by 3-hydroxyacyl-[acyl-carrier-protein] dehydratase: fabZ.
24) trans-Tetradec-2-enoyl-[acp] => Tetradecanoyl-[acp]. Tetradecanoyl-[acp] + NAD+ <=> trans-Tetradec-2-enoyl-[acp] + NADH + H+ (R04966, EC 1.3.1.9). Catalysed by enoyl-[acyl-carrier protein] reductase I: fabI. Alternatively: Tetradecanoyl-[acp] + NADP+ <=> trans-Tetradec-2-enoyl-[acp] + NADPH + H+ (R04967, EC 1.3.1.10). Catalysed by enoyl-[acyl-carrier protein] reductase I: fabI.
25) Tetradecanoyl-[acp] + Malonyl-[acyl-carrier protein] => 3-Oxohexadecanoyl-[acp]. Tetradecanoyl-[acp] + Malonyl-[acyl-carrier protein] <=> 3-Oxohexadecanoyl-[acp] + CO2 + Acyl-carrier protein (R04968, EC 2.3.1.179). Catalysed by 3-oxoacyl-[acyl-carrier-protein] synthase II: HEQ12_18095, fabF.
26) 3-Oxohexadecanoyl-[acp] => (3R)-3-Hydroxypalmitoyl-[acyl-carrier protein]. (3R)-3-Hydroxypalmitoyl-[acyl-carrier protein] + NADP+ <=> 3-Oxohexadecanoyl-[acp] + NADPH + H+ (R04543, EC 1.1.1.100). Catalysed by 3-oxoacyl-[acyl-carrier protein] reductase: fabG.
27) (3R)-3-Hydroxypalmitoyl-[acyl-carrier protein] => trans-Hexadec-2-enoyl-[acp]. (3R)-3-Hydroxypalmitoyl-[acyl-carrier protein] <=> trans-Hexadec-2-enoyl-[acp] + H2O (R04544, EC 4.2.1.59). Catalysed by 3-hydroxyacyl-[acyl-carrier-protein] dehydratase: fabZ.
28) trans-Hexadec-2-enoyl-[acp] => Hexadecanoyl-[acp]. Hexadecanoyl-[acp] + NAD+ <=> trans-Hexadec-2-enoyl-[acp] + NADH + H+ (R04969, EC 1.3.1.9). Catalysed by enoyl-[acyl-carrier protein] reductase I: fabI. Alternatively: Hexadecanoyl-[acp] + NADP+ <=> trans-Hexadec-2-enoyl-[acp] + NADPH + H+ (R04970, EC 1.3.1.10). Catalysed by enoyl-[acyl-carrier protein] reductase I: fabI.

Reaction sequence 2 (genes listed for only part of it):
1) Acetyl-CoA => Malonyl-CoA. ATP + Acetyl-CoA + HCO3- <=> ADP + Orthophosphate + Malonyl-CoA (R00742, EC 6.4.1.2). Catalysed by acetyl-CoA carboxylase, biotin carboxylase subunit: accC (HEQ12_17115); acetyl-CoA carboxylase carboxyl transferase subunit alpha: HEQ12_03495; acetyl-CoA carboxylase carboxyl transferase subunit beta: HEQ12_17025; acetyl-CoA carboxylase biotin carboxyl carrier protein: accB (HEQ12_00895).
2) Malonyl-CoA => Malonyl-[acyl-carrier protein]. Malonyl-CoA + Acyl-carrier protein <=> CoA + Malonyl-[acyl-carrier protein] (R01626, EC 2.3.1.39). Catalysed by [acyl-carrier-protein] S-malonyltransferase: fabD (HEQ12_02370).
3) From the substrate of step 1: Acetyl-CoA => Acetyl-[acyl-carrier protein]. Reaction R01624.
4) Acetyl-[acyl-carrier protein] + Malonyl-[acyl-carrier protein] => Acetoacetyl-[acp]. Reaction R04355 (HEQ12_18095, fabF), as in step 1 of reaction sequence 1.
Alternative to steps 3-4: Acetyl-CoA + Malonyl-[acyl-carrier protein] => Acetoacetyl-[acp]. Acetyl-CoA + Malonyl-[acyl-carrier protein] <=> Acetoacetyl-[acp] + CoA + CO2 (R10707, EC 2.3.1.180). Catalysed by 3-oxoacyl-[acyl-carrier-protein] synthase III: HEQ12_02365.

Further reactions:
(S)-3-Hydroxyhexadecanoyl-CoA <=> 3-Oxopalmitoyl-CoA. (S)-3-Hydroxyhexadecanoyl-CoA + NAD+ <=> 3-Oxopalmitoyl-CoA + NADH + H+ (R04737, EC 1.1.1.35). Catalysed by 3-hydroxyacyl-CoA dehydrogenase: HEQ12_10805.
3-Oxopalmitoyl-CoA <=> Tetradecanoyl-CoA + Acetyl-CoA. Tetradecanoyl-CoA + Acetyl-CoA <=> CoA + 3-Oxopalmitoyl-CoA (R03991, EC 2.3.1.16). Catalysed by acetyl-CoA acyltransferase: HEQ12_10810.
(S)-3-Hydroxytetradecanoyl-CoA <=> 3-Oxotetradecanoyl-CoA. (S)-3-Hydroxytetradecanoyl-CoA + NAD+ <=> 3-Oxotetradecanoyl-CoA + NADH (R04739, EC 1.1.1.35). Catalysed by 3-hydroxyacyl-CoA dehydrogenase: HEQ12_10805.
3-Oxotetradecanoyl-CoA <=> Lauroyl-CoA + Acetyl-CoA. Lauroyl-CoA + Acetyl-CoA <=> CoA + 3-Oxotetradecanoyl-CoA (R03858, EC 2.3.1.16). Catalysed by acetyl-CoA acyltransferase: HEQ12_10810.
(S)-3-Hydroxydodecanoyl-CoA <=> 3-Oxododecanoyl-CoA. (S)-3-Hydroxydodecanoyl-CoA + NAD+ <=> 3-Oxododecanoyl-CoA + NADH + H+ (R04741, EC 1.1.1.35). Catalysed by 3-hydroxyacyl-CoA dehydrogenase: HEQ12_10805.
3-Oxododecanoyl-CoA <=> Decanoyl-CoA + Acetyl-CoA. Decanoyl-CoA + Acetyl-CoA <=> CoA + 3-Oxododecanoyl-CoA (R04742, EC 2.3.1.16). Catalysed by acetyl-CoA acyltransferase: HEQ12_10810.
(S)-Hydroxydecanoyl-CoA <=> 3-Oxodecanoyl-CoA. (S)-Hydroxydecanoyl-CoA + NAD+ <=> 3-Oxodecanoyl-CoA + NADH + H+ (R04743, EC 1.1.1.35). Catalysed by 3-hydroxyacyl-CoA dehydrogenase: HEQ12_10805.
3-Oxodecanoyl-CoA <=> Octanoyl-CoA + Acetyl-CoA. Octanoyl-CoA + Acetyl-CoA <=> CoA + 3-Oxodecanoyl-CoA (R03778, EC 2.3.1.16). Catalysed by acetyl-CoA acyltransferase: HEQ12_10810.
(S)-3-Hydroxyoctanoyl-CoA <=> 3-Oxooctanoyl-CoA. (S)-3-Hydroxyoctanoyl-CoA + NAD+ <=> 3-Oxooctanoyl-CoA + NADH + H+ (R04745, EC 1.1.1.35). Catalysed by 3-hydroxyacyl-CoA dehydrogenase: HEQ12_10805.
3-Oxooctanoyl-CoA <=> Hexanoyl-CoA + Acetyl-CoA. Hexanoyl-CoA + Acetyl-CoA <=> CoA + 3-Oxooctanoyl-CoA (R04747, EC 2.3.1.16). Catalysed by acetyl-CoA acyltransferase: HEQ12_10810.
(S)-Hydroxyhexanoyl-CoA <=> 3-Oxohexanoyl-CoA. (S)-Hydroxyhexanoyl-CoA + NAD+ <=> 3-Oxohexanoyl-CoA + NADH + H+ (R04748, EC 1.1.1.35). Catalysed by 3-hydroxyacyl-CoA dehydrogenase: HEQ12_10805.
3-Oxohexanoyl-CoA <=> Butanoyl-CoA + Acetyl-CoA. Acetyl-CoA + Butanoyl-CoA <=> CoA + 3-Oxohexanoyl-CoA (R01177, EC 2.3.1.16). Catalysed by acetyl-CoA acyltransferase: HEQ12_10810.
(S)-3-Hydroxybutanoyl-CoA <=> Acetoacetyl-CoA. (S)-3-Hydroxybutanoyl-CoA + NAD+ <=> Acetoacetyl-CoA + NADH + H+ (R01975, EC 1.1.1.35). Catalysed by 3-hydroxyacyl-CoA dehydrogenase: HEQ12_10805.
Acetoacetyl-CoA <=> Acetyl-CoA. 2 Acetyl-CoA <=> CoA + Acetoacetyl-CoA (R00238, EC 2.3.1.16). Catalysed by acetyl-CoA acyltransferase: HEQ12_10810.
Hexadecanoic acid => Palmitoyl-CoA. ATP + Hexadecanoic acid + CoA <=> AMP + Palmitoyl-CoA + Diphosphate (R01280, EC 6.2.1.3). Catalysed by long-chain-fatty-acid---CoA ligase: HEQ12_08105.
Hexadecanoyl-[acp] => 3-Oxostearoyl-[acp]. Hexadecanoyl-[acp] + Malonyl-[acyl-carrier protein] <=> 3-Oxostearoyl-[acp] + Acyl-carrier protein + CO2 (R07762, EC 2.3.1.179). Catalysed by 3-oxoacyl-[acyl-carrier-protein] synthase II: HEQ12_18095, fabF.
3-Oxostearoyl-[acp] => (3R)-3-Hydroxyoctadecanoyl-[acyl-carrier protein]. 3-Oxostearoyl-[acp] + NADPH + H+ <=> (3R)-3-Hydroxyoctadecanoyl-[acyl-carrier protein] + NADP+ (R07763, EC 1.1.1.100). Catalysed by 3-oxoacyl-[acyl-carrier protein] reductase: fabG.
(3R)-3-Hydroxyoctadecanoyl-[acyl-carrier protein] => (2E)-Octadecenoyl-[acp]. (3R)-3-Hydroxyoctadecanoyl-[acyl-carrier protein] <=> (2E)-Octadecenoyl-[acp] + H2O (R07764, EC 2.3.1.-, 4.2.1.-). Catalysed by 3-hydroxyacyl-[acyl-carrier-protein] dehydratase: fabZ.
(2E)-Octadecenoyl-[acp] => Octadecanoyl-[acyl-carrier protein]. (2E)-Octadecenoyl-[acp] + NADH + H+ <=> Octadecanoyl-[acyl-carrier protein] + NAD+ (R07765, EC 1.3.1.9). Catalysed by enoyl-[acyl-carrier protein] reductase I: fabI.

The pathway described above: Fatty acid metabolism - Aphanizomenon flos-aquae
KEGG pathway aflo01212
Class: Pathway map

Modules complete in this genome:
beta-Oxidation, acyl-CoA synthesis (M00086)
Fatty acid biosynthesis, initiation (M00082)
Fatty acid biosynthesis, elongation (M00083)
